# Bacterial chemotaxis - Burkholderia pseudomallei NAU35A-3
KEGG pathway bpsa02030
Organism: Burkholderia pseudomallei NAU35A-3 (Prokaryotes > Bacteria > Betaproteobacteria > Burkholderia)
Genes are placed on KEGG's reference pathway by orthology. The organism may not use every step.
Class: Cellular Processes > Cell motility

[Interactions and regulation (reference wiring, genes placed by orthology)]
BBU_2233 [cheA]/BBU_3495 [cheA] activates cheY/BBU_2232 [cheY]/BBU_3496 [cheY] and cheB2/BBU_2238 [cheB]/BBU_3490 [cheB] by phosphorylation.
cheB2/BBU_2238 [cheB]/BBU_3490 [cheB] activates and inhibits tsr group (tsr, tar, BBU_1658 [mcp], BBU_2202 [mcp], BBU_3194 [mcp], BBU_3493 [mcp], BBU_4067 [mcp], BBU_4082 [mcp], BBU_427 [mcp], BBU_4839 [mcp], BBU_5310 [mcp], BBU_5585 [mcp], BBU_5928 [mcp], BBU_682 [mcp], BBU_2235 [tsr], BBU_5098 [tsr], BBU_530 [tsr]) and BBU_1445 [aer]/BBU_5849 [aer] by demethylation.
BBU_1445 [aer]/BBU_5849 [aer] activates the complex of BBU_2234 [cheW]/BBU_3494 [cheW]/BBU_426 [cheW] + BBU_2233 [cheA]/BBU_3495 [cheA].
tsr group activates the complex of BBU_2234 [cheW]/BBU_3494 [cheW]/BBU_426 [cheW] + BBU_2233 [cheA]/BBU_3495 [cheA].
cheY/BBU_2232 [cheY]/BBU_3496 [cheY] acts indirectly on the complex of fliN + fliM/BBU_3482 [fliM] + fliG/BBU_3478 [fliG].
cheY/BBU_2232 [cheY]/BBU_3496 [cheY] dissociates from BBU_3642 [cheC]/BBU_5218 [cheC].
BBU_3642 [cheC]/BBU_5218 [cheC] binds BBU_2237 [cheD]/BBU_3491 [cheD].
BBU_2237 [cheD]/BBU_3491 [cheD] activates tsr group and BBU_1445 [aer]/BBU_5849 [aer].
The complex of fliN + fliM/BBU_3482 [fliM] + fliG/BBU_3478 [fliG] acts indirectly on the complex of motA + motB/BBU_3497 [motB].
BBU_2236 [cheR]/BBU_3492 [cheR] activates and inhibits tsr group and BBU_1445 [aer]/BBU_5849 [aer] by methylation.
cheZ inhibits cheY/BBU_2232 [cheY]/BBU_3496 [cheY] by dephosphorylation.
fliN inhibits cheY/BBU_2232 [cheY]/BBU_3496 [cheY] by dephosphorylation.
D-Ribose activates BBU_3433 [rbsB] group (BBU_3433 [rbsB], BBU_492 [rbsB], BBU_4991 [rbsB], BBU_5250 [rbsB], BBU_535 [rbsB]).
Dipeptide activates BBU_1747 [dppA]/BBU_1893 [dppA].
Serine activates tar group (tsr, tar, BBU_2235 [tsr], BBU_5098 [tsr], BBU_530 [tsr]).
tar group activates the complex of BBU_2234 [cheW]/BBU_3494 [cheW]/BBU_426 [cheW] + BBU_2233 [cheA]/BBU_3495 [cheA].

[Genes]
BBU_1658: methyl-accepting chemotaxis (MCP) signaling domain protein [K03406]
BBU_2202: methyl-accepting chemotaxis (MCP) signaling domain protein [K03406]
BBU_3194: methyl-accepting chemotaxis (MCP) signaling domain protein [K03406]
BBU_3493: methyl-accepting chemotaxis (MCP) signaling domain protein [K03406]
BBU_4067: methyl-accepting chemotaxis (MCP) signaling domain protein [K03406]
BBU_4082: methyl-accepting chemotaxis (MCP) signaling domain protein [K03406]
BBU_427: methyl-accepting chemotaxis (MCP) signaling domain protein [K03406]
BBU_4839: methyl-accepting chemotaxis (MCP) signaling domain protein [K03406]
BBU_5310: methyl-accepting chemotaxis (MCP) signaling domain protein [K03406]
BBU_5585: hypothetical protein [K03406]
BBU_5928: methyl-accepting chemotaxis (MCP) signaling domain protein [K03406]
BBU_682: hypothetical protein [K03406]
tsr (BBU_1816): methyl-accepting chemotaxis protein I [K05874]
BBU_2235: hypothetical protein [K05874]
BBU_5098: methyl-accepting chemotaxis (MCP) signaling domain protein [K05874]
BBU_530: hypothetical protein [K05874]
tar (BBU_5916): methyl-accepting chemotaxis protein II [K05874]
BBU_1445: sensory box protein [K03776]
BBU_5849: sensory box protein [K03776]
BBU_3433: periplasmic binding s and sugar binding domain of LacI family protein [K10439]
BBU_492: periplasmic binding s and sugar binding domain of LacI family protein [K10439]
BBU_4991: ABC sugar (Ribose) transporter, periplasmic substrate-binding subunit [K10439]
BBU_5250: periplasmic binding s and sugar binding domain of LacI family protein [K10439]
BBU_535: periplasmic binding s and sugar binding domain of LacI family protein [K10439]
BBU_1747: bacterial extracellular solute-binding s, 5 Middle family protein [K12368]
BBU_1893: bacterial extracellular solute-binding s, 5 Middle family protein [K12368]
BBU_2233: cheW-like domain protein [K03407; EC 2.7.13.3]
BBU_3495: cheW-like domain protein [K03407; EC 2.7.13.3]
BBU_2234: cheW-like domain protein [K03408]
BBU_3494: cheW-like domain protein [K03408]
BBU_426: cheW-like domain protein [K03408]
BBU_2232: response regulator [K03413]
cheY (BBU_2239): chemotaxis protein CheY [K03413]
BBU_3496: response regulator [K03413]
BBU_3642: cheC-like family protein [K03410]
BBU_5218: cheC-like family protein [K03410]
cheZ (BBU_2240): protein phosphatase CheZ [K03414]
BBU_2238: cheB methylesterase family protein [K03412; EC 3.1.1.61, 3.5.1.44]
cheB2 (BBU_3489): response regulator [K03412; EC 3.1.1.61, 3.5.1.44]
BBU_3490: cheB methylesterase family protein [K03412; EC 3.1.1.61, 3.5.1.44]
BBU_2237: cheD chemotactic sensory transduction family protein [K03411; EC 3.5.1.44]
BBU_3491: cheD chemotactic sensory transduction family protein [K03411; EC 3.5.1.44]
BBU_2236: cheR methyltransferase, all-alpha domain protein [K00575; EC 2.1.1.80]
BBU_3492: methyltransferase domain protein [K00575; EC 2.1.1.80]
fliG (BBU_1913): flagellar motor switch protein FliG [K02410]
BBU_3478: fliG C-terminal domain protein [K02410]
fliM (BBU_2076): flagellar motor switch protein FliM [K02416]
BBU_3482: surface presentation of antigens family protein [K02416]
fliN (BBU_2075): flagellar motor switch protein FliN [K02417]
fliN (BBU_3483): flagellar motor switch protein FliN [K02417]
motA (BBU_2230): flagellar motor stator protein MotA [K02556]
motA (BBU_3498): flagellar motor stator protein MotA [K02556]
motB (BBU_2231): motility protein [K02557]
BBU_3497: ompA family protein [K02557]
